Pathway: Protein export - Staphylococcus aureus RF122
KEGG pathway sab03060
Organism: Staphylococcus aureus RF122 (Prokaryotes > Bacteria > Bacilli > Staphylococcus)
Genes are placed on KEGG's reference pathway by orthology. The organism may not use every step.
Class: Genetic Information Processing > Folding, sorting and degradation

The protein export is the active transport of proteins from the cytoplasm to the exterior of the cell, or to the periplasmic compartment in Gram-negative bacteria. The sec dependent pathway is the general protein export system that transports newly synthesized proteins into or across the cell membrane. The translocation channel is formed from a conserved trimeric membrane protein complex, called the Sec61/SecY complex. The twin-arginine translocation (Tat) pathway is another protein transport system that transports folded proteins in bacteria, archaea, and chloroplasts. Many Tat systems comprise three functionally different membrane proteins, TatA, TatB, and TatC, but TatA and TatE seem to have overlapping functions, with TatA having by far the more important role.

Genes
- secA (SAB2102c): preprotein translocase subunit [K03076]
- SAB2528c: probable membrane protein [K03076]
- secE (SAB0486): preprotein translocase subunit [K03073]
- SAB0734: probable protein-export translocase membrane protein [K03075]
- secF (SAB1506c): protein-export membrane protein [K12257]
- SAB1507c: probable exported protein [K03210]
- SAB1974c: membrane-embedded lipoprotein precursor [K03217]
- secA (SAB0705): preprotein translocase subunit [K03070; EC 7.4.2.8]
- ffh (SAB1101): signal recognition particle protein [K03106; EC 3.6.5.4]
- SAB1099: signal recognition particle protein [K03110]
- SAB0297c: probable protein translocase subunit [K03116]
- SAB0296c: sec-independent protein translocase protein [K03118]
- spsA (SAB0833): type-I signal peptidase [K03100; EC 3.4.21.89]
- spsB (SAB0834): type-I signal peptidase [K03100; EC 3.4.21.89]
- lspA (SAB1060): lipoprotein signal peptidase [K03101; EC 3.4.23.36]
